A KEGG organism pathway
Organism: Kosakonia calanthes (Prokaryotes > Bacteria > Enterobacteria > Kosakonia)
Projected from a reference pathway through KEGG orthologs, so not all of it need apply to this organism.
Only part of this genome's gene assignments is listed here. (part 1 of 3)

Reaction sequence 1:
Step 1: L-Glutamate <=> L-Glutamyl-tRNA(Glu). tRNA(Glu) + L-Glutamate + ATP <=> L-Glutamyl-tRNA(Glu) + Diphosphate + AMP (R05578, EC 6.1.1.17). Catalysed by glutamyl-tRNA synthetase: gltX (AAEY27_06750).
Step 2: L-Glutamyl-tRNA(Glu) <=> (S)-4-Amino-5-oxopentanoate. L-Glutamyl-tRNA(Glu) + NADPH + H+ <=> (S)-4-Amino-5-oxopentanoate + tRNA(Glu) + NADP+ (R04109, EC 1.2.1.70). Catalysed by glutamyl-tRNA reductase: hemA (AAEY27_10420).
Step 3: (S)-4-Amino-5-oxopentanoate <=> 5-Aminolevulinate. 5-Aminolevulinate <=> (S)-4-Amino-5-oxopentanoate (R02272, EC 5.4.3.8). Catalysed by glutamate-1-semialdehyde 2,1-aminomutase: hemL (AAEY27_17975).
Step 4: 5-Aminolevulinate <=> Porphobilinogen. 2 5-Aminolevulinate <=> Porphobilinogen + 2 H2O (R00036, EC 4.2.1.24). Catalysed by porphobilinogen synthase: hemB (AAEY27_17110).
Step 5: Porphobilinogen <=> Hydroxymethylbilane. 4 Porphobilinogen + H2O <=> Hydroxymethylbilane + 4 Ammonia (R00084, EC 2.5.1.61). Catalysed by hydroxymethylbilane synthase: hemC (AAEY27_21260).
Step 6: Hydroxymethylbilane <=> Uroporphyrinogen III. Hydroxymethylbilane <=> Uroporphyrinogen III + H2O (R03165, EC 4.2.1.75). Catalysed by uroporphyrinogen-III synthase: hemD (AAEY27_21265).
Step 7: Uroporphyrinogen III <=> Coproporphyrinogen III. Uroporphyrinogen III <=> Coproporphyrinogen III + 4 CO2 (R03197, EC 4.1.1.37). Catalysed by uroporphyrinogen decarboxylase: hemE (AAEY27_20890).
Step 8: Coproporphyrinogen III <=> Protoporphyrinogen IX. Coproporphyrinogen III + Oxygen <=> Protoporphyrinogen IX + 2 CO2 + 2 H2O (R03220, EC 1.3.3.3). Catalysed by coproporphyrinogen III oxidase: hemF (AAEY27_06615). Alternatively: Coproporphyrinogen III + 2 S-Adenosyl-L-methionine <=> Protoporphyrinogen IX + 2 CO2 + 2 L-Methionine + 2 5'-Deoxyadenosine (R06895, EC 1.3.98.3). Catalysed by oxygen-independent coproporphyrinogen III oxidase: hemN (AAEY27_21945).
Step 9: Protoporphyrinogen IX <=> Protoporphyrin. Protoporphyrinogen IX + 3 Quinone <=> Protoporphyrin + 3 Hydroquinone (R09489, EC 1.3.5.3). Catalysed by menaquinone-dependent protoporphyrinogen oxidase: hemG (AAEY27_21055).
Step 10: Protoporphyrin <=> Heme. Protoporphyrin + Fe2+ <=> Heme + 2 H+ (R00310, EC 4.98.1.1). Catalysed by protoporphyrin/coproporphyrin ferrochelatase: hemH (AAEY27_16385).

Reaction sequence 2:
Step 1: Pyruvate <=> (S)-2-Acetolactate. (S)-2-Acetolactate + CO2 <=> 2 Pyruvate (R00226, EC 2.2.1.6). Catalysed by acetolactate synthase I/III small subunit: ilvN (AAEY27_00180), ilvN (AAEY27_18315); acetolactate synthase II small subunit: ilvM (AAEY27_21445).
Step 2: (S)-2-Acetolactate <=> 3-Hydroxy-3-methyl-2-oxobutanoic acid (R05071, EC 1.1.1.86). Catalysed by ketol-acid reductoisomerase: ilvC (AAEY27_21420).
Step 3: 3-Hydroxy-3-methyl-2-oxobutanoic acid <=> (R)-2,3-Dihydroxy-3-methylbutanoate. (R)-2,3-Dihydroxy-3-methylbutanoate + NADP+ <=> 3-Hydroxy-3-methyl-2-oxobutanoic acid + NADPH + H+ (R04440, EC 1.1.1.86). Catalysed by ketol-acid reductoisomerase: ilvC.
- Alternative to steps 2-3: (S)-2-Acetolactate => (R)-2,3-Dihydroxy-3-methylbutanoate. (R)-2,3-Dihydroxy-3-methylbutanoate + NADP+ <=> (S)-2-Acetolactate + NADPH + H+ (R04439, EC 1.1.1.86). Catalysed by ketol-acid reductoisomerase: ilvC.
Step 4: (R)-2,3-Dihydroxy-3-methylbutanoate <=> 3-Methyl-2-oxobutanoic acid. (R)-2,3-Dihydroxy-3-methylbutanoate <=> 3-Methyl-2-oxobutanoic acid + H2O (R04441, EC 4.2.1.9). Catalysed by dihydroxy-acid dehydratase: ilvD (AAEY27_21435).
Step 5: 3-Methyl-2-oxobutanoic acid <=> L-Valine. L-Valine + 2-Oxoglutarate <=> 3-Methyl-2-oxobutanoic acid + L-Glutamate (R01214, EC 2.6.1.42). Catalysed by branched-chain amino acid aminotransferase: AAEY27_21440.
Step 6: New starting compound: 2-Oxobutanoate <=> (S)-2-Aceto-2-hydroxybutanoate. Pyruvate + 2-Oxobutanoate <=> (S)-2-Aceto-2-hydroxybutanoate + CO2 (R08648, EC 2.2.1.6). Catalysed by acetolactate synthase I/III small subunit: ilvN; acetolactate synthase II small subunit: ilvM.
Step 7: (S)-2-Aceto-2-hydroxybutanoate <=> (R)-3-Hydroxy-3-methyl-2-oxopentanoate (R05069, EC 1.1.1.86). Catalysed by ketol-acid reductoisomerase: ilvC.
Step 8: (R)-3-Hydroxy-3-methyl-2-oxopentanoate <=> (R)-2,3-Dihydroxy-3-methylpentanoate. (R)-2,3-Dihydroxy-3-methylpentanoate + NADP+ <=> (R)-3-Hydroxy-3-methyl-2-oxopentanoate + NADPH + H+ (R05068, EC 1.1.1.86). Catalysed by ketol-acid reductoisomerase: ilvC.
Step 9: (R)-2,3-Dihydroxy-3-methylpentanoate <=> (S)-3-Methyl-2-oxopentanoic acid. (R)-2,3-Dihydroxy-3-methylpentanoate <=> (S)-3-Methyl-2-oxopentanoic acid + H2O (R05070, EC 4.2.1.9). Catalysed by dihydroxy-acid dehydratase: ilvD.
Step 10: (S)-3-Methyl-2-oxopentanoic acid <=> L-Isoleucine. L-Isoleucine + 2-Oxoglutarate <=> (S)-3-Methyl-2-oxopentanoic acid + L-Glutamate (R02199, EC 2.6.1.42). Catalysed by branched-chain amino acid aminotransferase: AAEY27_21440.

Reaction sequence 3:
Step 1: 5-Phospho-alpha-D-ribose 1-diphosphate <=> 1-(5-Phospho-D-ribosyl)-ATP. 1-(5-Phospho-D-ribosyl)-ATP + Diphosphate <=> ATP + 5-Phospho-alpha-D-ribose 1-diphosphate (R01071, EC 2.4.2.17). Catalysed by ATP phosphoribosyltransferase: hisG (AAEY27_08370).
Step 2: 1-(5-Phospho-D-ribosyl)-ATP <=> Phosphoribosyl-AMP. 1-(5-Phospho-D-ribosyl)-ATP + H2O <=> Phosphoribosyl-AMP + Diphosphate (R04035, EC 3.6.1.31). Catalysed by phosphoribosyl-AMP cyclohydrolase / phosphoribosyl-ATP pyrophosphohydrolase: hisIE (AAEY27_08335).
Step 3: Phosphoribosyl-AMP <=> 5-(5-Phospho-D-ribosylaminoformimino)-1-(5-phosphoribosyl)-imidazole-4-carboxamide. Phosphoribosyl-AMP + H2O <=> 5-(5-Phospho-D-ribosylaminoformimino)-1-(5-phosphoribosyl)-imidazole-4-carboxamide (R04037, EC 3.5.4.19). Catalysed by phosphoribosyl-AMP cyclohydrolase / phosphoribosyl-ATP pyrophosphohydrolase: hisIE.
Step 4: 5-(5-Phospho-D-ribosylaminoformimino)-1-(5-phosphoribosyl)-imidazole-4-carboxamide <=> N-(5'-Phospho-D-1'-ribulosylformimino)-5-amino-1-(5''-phospho-D-ribosyl)-4-imidazolecarboxamide (R04640, EC 5.3.1.16). Catalysed by phosphoribosylformimino-5-aminoimidazole carboxamide ribotide isomerase: hisA (AAEY27_08345).
Step 5: N-(5'-Phospho-D-1'-ribulosylformimino)-5-amino-1-(5''-phospho-D-ribosyl)-4-imidazolecarboxamide <=> D-erythro-1-(Imidazol-4-yl)glycerol 3-phosphate. N-(5'-Phospho-D-1'-ribulosylformimino)-5-amino-1-(5''-phospho-D-ribosyl)-4-imidazolecarboxamide + L-Glutamine <=> D-erythro-1-(Imidazol-4-yl)glycerol 3-phosphate + 1-(5'-Phosphoribosyl)-5-amino-4-imidazolecarboxamide + L-Glutamate (R04558, EC 4.3.2.10). Catalysed by imidazole glycerol-phosphate synthase subunit HisF: hisF (AAEY27_08340); imidazole glycerol-phosphate synthase subunit HisH: hisH (AAEY27_08350).
Step 6: D-erythro-1-(Imidazol-4-yl)glycerol 3-phosphate <=> 3-(Imidazol-4-yl)-2-oxopropyl phosphate. D-erythro-1-(Imidazol-4-yl)glycerol 3-phosphate <=> 3-(Imidazol-4-yl)-2-oxopropyl phosphate + H2O (R03457, EC 4.2.1.19). Catalysed by imidazoleglycerol-phosphate dehydratase / histidinol-phosphatase: hisB (AAEY27_08355).
Step 7: 3-(Imidazol-4-yl)-2-oxopropyl phosphate <=> L-Histidinol phosphate. L-Histidinol phosphate + 2-Oxoglutarate <=> 3-(Imidazol-4-yl)-2-oxopropyl phosphate + L-Glutamate (R03243, EC 2.6.1.9). Catalysed by histidinol-phosphate aminotransferase: hisC (AAEY27_08360).
Step 8: L-Histidinol phosphate <=> L-Histidinol. L-Histidinol phosphate + H2O <=> L-Histidinol + Orthophosphate (R03013, EC 3.1.3.15). Catalysed by imidazoleglycerol-phosphate dehydratase / histidinol-phosphatase: hisB.
Step 9: L-Histidinol <=> L-Histidinal. L-Histidinol + NAD+ <=> L-Histidinal + NADH + H+ (R03012, EC 1.1.1.23). Catalysed by histidinol dehydrogenase: hisD (AAEY27_08365).
Step 10: L-Histidinal <=> L-Histidine. L-Histidinal + H2O + NAD+ <=> L-Histidine + NADH + H+ (R01163, EC 1.1.1.23). Catalysed by histidinol dehydrogenase: hisD.

Reaction sequence 4:
Step 1: Chorismate <=> Isochorismate (R01717, EC 5.4.4.2). Catalysed by menaquinone-specific isochorismate synthase: menF (AAEY27_07455).
Step 2: Isochorismate <=> 2-Succinyl-5-enolpyruvyl-6-hydroxy-3-cyclohexene-1-carboxylate. Isochorismate + 2-Oxoglutarate <=> 2-Succinyl-5-enolpyruvyl-6-hydroxy-3-cyclohexene-1-carboxylate + CO2 (R08165, EC 2.2.1.9). Catalysed by 2-succinyl-5-enolpyruvyl-6-hydroxy-3-cyclohexene-1-carboxylate synthase: menD (AAEY27_07460).
Step 3: 2-Succinyl-5-enolpyruvyl-6-hydroxy-3-cyclohexene-1-carboxylate <=> (1R,6R)-6-Hydroxy-2-succinylcyclohexa-2,4-diene-1-carboxylate. 2-Succinyl-5-enolpyruvyl-6-hydroxy-3-cyclohexene-1-carboxylate <=> (1R,6R)-6-Hydroxy-2-succinylcyclohexa-2,4-diene-1-carboxylate + Pyruvate (R08166, EC 4.2.99.20). Catalysed by 2-succinyl-6-hydroxy-2,4-cyclohexadiene-1-carboxylate synthase: menH (AAEY27_07465).
Step 4: (1R,6R)-6-Hydroxy-2-succinylcyclohexa-2,4-diene-1-carboxylate <=> 2-Succinylbenzoate. 2-Succinylbenzoate + H2O <=> (1R,6R)-6-Hydroxy-2-succinylcyclohexa-2,4-diene-1-carboxylate (R04031, EC 4.2.1.113). Catalysed by o-succinylbenzoate synthase: menC (AAEY27_07475).
Step 5: 2-Succinylbenzoate <=> 2-Succinylbenzoyl-CoA. ATP + 2-Succinylbenzoate + CoA <=> AMP + Diphosphate + 2-Succinylbenzoyl-CoA (R04030, EC 6.2.1.26). Catalysed by o-succinylbenzoate---CoA ligase: menE (AAEY27_07480).
Step 6: 2-Succinylbenzoyl-CoA <=> 1,4-Dihydroxy-2-naphthoyl-CoA. 2-Succinylbenzoyl-CoA <=> 1,4-Dihydroxy-2-naphthoyl-CoA + H2O (R07263, EC 4.1.3.36). Catalysed by naphthoate synthase: menB (AAEY27_07470).
Step 7: 1,4-Dihydroxy-2-naphthoyl-CoA <=> 1,4-Dihydroxy-2-naphthoate. 1,4-Dihydroxy-2-naphthoyl-CoA + H2O <=> 1,4-Dihydroxy-2-naphthoate + CoA (R07262, EC 3.1.2.28). Catalysed by 1,4-dihydroxy-2-naphthoyl-CoA hydrolase: menI (AAEY27_12590).
Step 8: 1,4-Dihydroxy-2-naphthoate + all-trans-Polyprenyl diphosphate <=> Demethylmenaquinol. all-trans-Polyprenyl diphosphate + 1,4-Dihydroxy-2-naphthoate <=> Demethylmenaquinol + Diphosphate + CO2 (R10757, EC 2.5.1.74). Catalysed by 1,4-dihydroxy-2-naphthoate polyprenyltransferase: menA (AAEY27_21645).
Step 9: Demethylmenaquinol <=> Menaquinol. Demethylmenaquinol + S-Adenosyl-L-methionine <=> Menaquinol + S-Adenosyl-L-homocysteine (R09736, EC 2.1.1.163). Catalysed by demethylmenaquinone methyltransferase / 2-methoxy-6-polyprenyl-1,4-benzoquinol methylase: ubiE (AAEY27_21130).

Reaction sequence 5:
Step 1: Chorismate <=> 4-Hydroxybenzoate. 4-Hydroxybenzoate + Pyruvate <=> Chorismate (R01302, EC 4.1.3.40). Catalysed by chorismate lyase: ubiC (AAEY27_20655).
Step 2: 4-Hydroxybenzoate + all-trans-Polyprenyl diphosphate <=> 4-Hydroxy-3-polyprenylbenzoate. all-trans-Polyprenyl diphosphate + 4-Hydroxybenzoate <=> 4-Hydroxy-3-polyprenylbenzoate + Diphosphate (R05000, EC 2.5.1.39). Catalysed by 4-hydroxybenzoate polyprenyltransferase: ubiA (AAEY27_20650).
Step 3: 4-Hydroxy-3-polyprenylbenzoate <=> 2-Polyprenylphenol. 2-Polyprenylphenol + CO2 <=> 4-Hydroxy-3-polyprenylbenzoate (R04985, EC 4.1.1.98). Catalysed by 4-hydroxy-3-polyprenylbenzoate decarboxylase: ubiD (AAEY27_21090).
Step 4: 2-Polyprenylphenol <=> 2-Polyprenyl-6-hydroxyphenol. 2-Polyprenylphenol + NADPH + H+ + Oxygen <=> 2-Polyprenyl-6-hydroxyphenol + NADP+ + H2O (R08768, EC 1.14.13.240). Catalysed by 2-polyprenylphenol 6-hydroxylase: ubiI (AAEY27_04160).
Step 5: 2-Polyprenyl-6-hydroxyphenol <=> 2-Polyprenyl-6-methoxyphenol. 2-Polyprenyl-6-hydroxyphenol + S-Adenosyl-L-methionine <=> 2-Polyprenyl-6-methoxyphenol + S-Adenosyl-L-homocysteine (R08769, EC 2.1.1.222). Catalysed by 2-polyprenyl-6-hydroxyphenyl methylase / 3-demethylubiquinone-9 3-methyltransferase: ubiG (AAEY27_07545).
Step 6: 2-Polyprenyl-6-methoxyphenol <=> 2-Methoxy-6-all-trans-polyprenyl-1,4-benzoquinol. 2-Polyprenyl-6-methoxyphenol + Oxygen <=> 2-Methoxy-6-all-trans-polyprenyl-1,4-benzoquinol + H2O (R12658, EC 1.14.13.-). Catalysed by 2-octaprenyl-6-methoxyphenol hydroxylase: ubiH (AAEY27_04155).
Step 7: 2-Methoxy-6-all-trans-polyprenyl-1,4-benzoquinol <=> 5-Methoxy-2-methyl-3-(all-trans-polyprenyl)benzene-1,4-diol. S-Adenosyl-L-methionine + 2-Methoxy-6-all-trans-polyprenyl-1,4-benzoquinol <=> S-Adenosyl-L-homocysteine + 5-Methoxy-2-methyl-3-(all-trans-polyprenyl)benzene-1,4-diol (R09737, EC 2.1.1.201). Catalysed by demethylmenaquinone methyltransferase / 2-methoxy-6-polyprenyl-1,4-benzoquinol methylase: ubiE.
Step 8: 5-Methoxy-2-methyl-3-(all-trans-polyprenyl)benzene-1,4-diol <=> 3-Demethylubiquinol. 5-Methoxy-2-methyl-3-(all-trans-polyprenyl)benzene-1,4-diol + Reduced acceptor + Oxygen <=> 3-Demethylubiquinol + Acceptor + H2O (R12067, EC 1.14.99.60). Catalysed by 3-demethoxyubiquinol 3-hydroxylase: ubiF (AAEY27_15485).
Step 9: 3-Demethylubiquinol <=> Ubiquinol. S-Adenosyl-L-methionine + 3-Demethylubiquinol <=> S-Adenosyl-L-homocysteine + Ubiquinol (R12657, EC 2.1.1.64). Catalysed by 2-polyprenyl-6-hydroxyphenyl methylase / 3-demethylubiquinone-9 3-methyltransferase: ubiG.

Reaction sequence 6:
Step 1: D-Glyceraldehyde 3-phosphate + Pyruvate <=> 1-Deoxy-D-xylulose 5-phosphate. Pyruvate + D-Glyceraldehyde 3-phosphate <=> 1-Deoxy-D-xylulose 5-phosphate + CO2 (R05636, EC 2.2.1.7). Catalysed by 1-deoxy-D-xylulose-5-phosphate synthase: dxs (AAEY27_16755).
Step 2: 1-Deoxy-D-xylulose 5-phosphate <=> 2-C-Methyl-D-erythritol 4-phosphate. 2-C-Methyl-D-erythritol 4-phosphate + NADP+ <=> 1-Deoxy-D-xylulose 5-phosphate + NADPH + H+ (R05688, EC 1.1.1.267). Catalysed by 1-deoxy-D-xylulose-5-phosphate reductoisomerase: ispC (AAEY27_17890).
Step 3: 2-C-Methyl-D-erythritol 4-phosphate <=> 4-(Cytidine 5'-diphospho)-2-C-methyl-D-erythritol. 2-C-Methyl-D-erythritol 4-phosphate + CTP <=> 4-(Cytidine 5'-diphospho)-2-C-methyl-D-erythritol + Diphosphate (R05633, EC 2.7.7.60). Catalysed by 2-C-methyl-D-erythritol 4-phosphate cytidylyltransferase: ispD (AAEY27_04790).
Step 4: 4-(Cytidine 5'-diphospho)-2-C-methyl-D-erythritol <=> 2-Phospho-4-(cytidine 5'-diphospho)-2-C-methyl-D-erythritol. 4-(Cytidine 5'-diphospho)-2-C-methyl-D-erythritol + ATP <=> 2-Phospho-4-(cytidine 5'-diphospho)-2-C-methyl-D-erythritol + ADP (R05634, EC 2.7.1.148). Catalysed by 4-diphosphocytidyl-2-C-methyl-D-erythritol kinase: ispE (AAEY27_10410).
Step 5: 2-Phospho-4-(cytidine 5'-diphospho)-2-C-methyl-D-erythritol <=> 2-C-Methyl-D-erythritol 2,4-cyclodiphosphate. 2-Phospho-4-(cytidine 5'-diphospho)-2-C-methyl-D-erythritol <=> 2-C-Methyl-D-erythritol 2,4-cyclodiphosphate + CMP (R05637, EC 4.6.1.12). Catalysed by 2-C-methyl-D-erythritol 2,4-cyclodiphosphate synthase: ispF (AAEY27_04795).
Step 6: 2-C-Methyl-D-erythritol 2,4-cyclodiphosphate <=> 1-Hydroxy-2-methyl-2-butenyl 4-diphosphate. 2-C-Methyl-D-erythritol 2,4-cyclodiphosphate + 2 Reduced ferredoxin <=> 1-Hydroxy-2-methyl-2-butenyl 4-diphosphate + H2O + 2 Oxidized ferredoxin (R08689, EC 1.17.7.1). Catalysed by (E)-4-hydroxy-3-methylbut-2-enyl-diphosphate synthase: ispG (AAEY27_06315). Alternatively: 1-Hydroxy-2-methyl-2-butenyl 4-diphosphate + H2O + Oxidized flavodoxin <=> 2-C-Methyl-D-erythritol 2,4-cyclodiphosphate + Reduced flavodoxin (R10859, EC 1.17.7.3). Catalysed by (E)-4-hydroxy-3-methylbut-2-enyl-diphosphate synthase: ispG.
Step 7: 1-Hydroxy-2-methyl-2-butenyl 4-diphosphate <=> Isopentenyl diphosphate. 1-Hydroxy-2-methyl-2-butenyl 4-diphosphate + 2 Reduced ferredoxin + 2 H+ <=> Isopentenyl diphosphate + 2 Oxidized ferredoxin + H2O (R05884, EC 1.17.7.4). Catalysed by 4-hydroxy-3-methylbut-2-en-1-yl diphosphate reductase: ispH (AAEY27_18490).
Step 8: Isopentenyl diphosphate <=> Dimethylallyl diphosphate (R01123, EC 5.3.3.2). Catalysed by isopentenyl-diphosphate Delta-isomerase: idi (AAEY27_04245).

Reaction sequence 7:
Step 1: L-Glutamyl-tRNA(Glu) <=> (S)-4-Amino-5-oxopentanoate. Reaction R04109 (hemA), as in step 2 of reaction sequence 1.
Step 2: (S)-4-Amino-5-oxopentanoate <=> 5-Aminolevulinate. Reaction R02272 (hemL), as in step 3 of reaction sequence 1.
Step 3: 5-Aminolevulinate <=> Porphobilinogen. Reaction R00036 (hemB), as in step 4 of reaction sequence 1.
Step 4: Porphobilinogen <=> Hydroxymethylbilane. Reaction R00084 (hemC), as in step 5 of reaction sequence 1.
Step 5: Hydroxymethylbilane <=> Uroporphyrinogen III. Reaction R03165 (hemD), as in step 6 of reaction sequence 1.
Step 6: Uroporphyrinogen III <=> Precorrin 2. 2 S-Adenosyl-L-methionine + Uroporphyrinogen III <=> 2 S-Adenosyl-L-homocysteine + Precorrin 2 (R03194, EC 2.1.1.107). Catalysed by uroporphyrin-III C-methyltransferase / precorrin-2 dehydrogenase / sirohydrochlorin ferrochelatase: cysG (AAEY27_01870), cysG (AAEY27_04760); uroporphyrin-III C-methyltransferase: cobA (AAEY27_08430); uroporphyrin-III C-methyltransferase: hemX (AAEY27_21270).
Step 7: Precorrin 2 <=> Sirohydrochlorin. Precorrin 2 + NAD+ <=> Sirohydrochlorin + NADH + H+ (R03947, EC 1.3.1.76). Catalysed by uroporphyrin-III C-methyltransferase / precorrin-2 dehydrogenase / sirohydrochlorin ferrochelatase: cysG.
Step 8: Sirohydrochlorin <=> Siroheme. Siroheme + 2 H+ <=> Fe2+ + Sirohydrochlorin (R02864, EC 4.99.1.4). Catalysed by uroporphyrin-III C-methyltransferase / precorrin-2 dehydrogenase / sirohydrochlorin ferrochelatase: cysG.

Reaction sequence 8:
Step 1: Phosphoenolpyruvate + D-Erythrose 4-phosphate <=> 2-Dehydro-3-deoxy-D-arabino-heptonate 7-phosphate. Phosphoenolpyruvate + D-Erythrose 4-phosphate + H2O <=> 2-Dehydro-3-deoxy-D-arabino-heptonate 7-phosphate + Orthophosphate (R01826, EC 2.5.1.54). Catalysed by 3-deoxy-7-phosphoheptulonate synthase: aroF (AAEY27_05920), aroH (AAEY27_12635), aroG (AAEY27_15140).
Step 2: 2-Dehydro-3-deoxy-D-arabino-heptonate 7-phosphate <=> 3-Dehydroquinate. 2-Dehydro-3-deoxy-D-arabino-heptonate 7-phosphate <=> 3-Dehydroquinate + Orthophosphate (R03083, EC 4.2.3.4). Catalysed by 3-dehydroquinate synthase: aroB (AAEY27_01840).
Step 3: 3-Dehydroquinate <=> 3-Dehydroshikimate. 3-Dehydroquinate <=> 3-Dehydroshikimate + H2O (R03084, EC 4.2.1.10). Catalysed by 3-dehydroquinate dehydratase II: aroQ (AAEY27_02405).
Step 4: 3-Dehydroshikimate <=> Shikimate. Shikimate + NADP+ <=> 3-Dehydroshikimate + NADPH + H+ (R02413, EC 1.1.1.25). Catalysed by shikimate dehydrogenase: aroE (AAEY27_02285).
Step 5: Shikimate <=> Shikimate 3-phosphate. ATP + Shikimate <=> ADP + Shikimate 3-phosphate (R02412, EC 2.7.1.71). Catalysed by shikimate kinase: aroK (AAEY27_01835), aroL (AAEY27_17030).
Step 6: Shikimate 3-phosphate <=> 5-O-(1-Carboxyvinyl)-3-phosphoshikimate. Phosphoenolpyruvate + Shikimate 3-phosphate <=> Orthophosphate + 5-O-(1-Carboxyvinyl)-3-phosphoshikimate (R03460, EC 2.5.1.19). Catalysed by 3-phosphoshikimate 1-carboxyvinyltransferase: aroA (AAEY27_14315).
Step 7: 5-O-(1-Carboxyvinyl)-3-phosphoshikimate <=> Chorismate. 5-O-(1-Carboxyvinyl)-3-phosphoshikimate <=> Chorismate + Orthophosphate (R01714, EC 4.2.3.5). Catalysed by chorismate synthase: aroC (AAEY27_07120).

Reaction sequence 9 (genes listed for only part of it):
Step 1: GTP <=> 2,5-Diamino-6-(5-phospho-D-ribosylamino)pyrimidin-4(3H)-one. GTP + 4 H2O <=> Formate + 2,5-Diamino-6-(5-phospho-D-ribosylamino)pyrimidin-4(3H)-one + 2 Orthophosphate (R00425, EC 3.5.4.25). Catalysed by GTP cyclohydrolase II: ribA (AAEY27_10770).
Step 2: 2,5-Diamino-6-(5-phospho-D-ribosylamino)pyrimidin-4(3H)-one <=> 5-Amino-6-(5'-phosphoribosylamino)uracil. 2,5-Diamino-6-(5-phospho-D-ribosylamino)pyrimidin-4(3H)-one + H2O <=> 5-Amino-6-(5'-phosphoribosylamino)uracil + Ammonia (R03459, EC 3.5.4.26). Catalysed by diaminohydroxyphosphoribosylaminopyrimidine deaminase / 5-amino-6-(5-phosphoribosylamino)uracil reductase: ribD (AAEY27_16785).
Step 3: 5-Amino-6-(5'-phosphoribosylamino)uracil <=> 5-Amino-6-(5'-phospho-D-ribitylamino)uracil. 5-Amino-6-(5'-phospho-D-ribitylamino)uracil + NADP+ <=> 5-Amino-6-(5'-phosphoribosylamino)uracil + NADPH + H+ (R03458, EC 1.1.1.193). Catalysed by diaminohydroxyphosphoribosylaminopyrimidine deaminase / 5-amino-6-(5-phosphoribosylamino)uracil reductase: ribD.
Step 4: 5-Amino-6-(5'-phospho-D-ribitylamino)uracil <=> 5-Amino-6-(1-D-ribitylamino)uracil. 5-Amino-6-(5'-phospho-D-ribitylamino)uracil + H2O <=> 5-Amino-6-(1-D-ribitylamino)uracil + Orthophosphate (R07280, EC 3.1.3.104). Catalysed by FMN hydrolase / 5-amino-6-(5-phospho-D-ribitylamino)uracil phosphatase: yigB (AAEY27_21225).
Step 5: New starting compound: D-Ribulose 5-phosphate <=> L-3,4-Dihydroxybutan-2-one 4-phosphate. D-Ribulose 5-phosphate <=> L-3,4-Dihydroxybutan-2-one 4-phosphate + Formate (R07281, EC 4.1.99.12). Catalysed by 3,4-dihydroxy 2-butanone 4-phosphate synthase: ribB (AAEY27_03505).
Step 6: 5-Amino-6-(1-D-ribitylamino)uracil + L-3,4-Dihydroxybutan-2-one 4-phosphate <=> 6,7-Dimethyl-8-(D-ribityl)lumazine. 5-Amino-6-(1-D-ribitylamino)uracil + L-3,4-Dihydroxybutan-2-one 4-phosphate <=> 6,7-Dimethyl-8-(D-ribityl)lumazine + 2 H2O + Orthophosphate (R04457, EC 2.5.1.78). Catalysed by 6,7-dimethyl-8-ribityllumazine synthase: ribE (AAEY27_16780).
Step 7: 6,7-Dimethyl-8-(D-ribityl)lumazine <=> Riboflavin. Reaction R00066.
Step 8: Riboflavin <=> FMN. Reaction R00549.
Step 9: FMN <=> FAD. Reaction R00161.

Reaction sequence 10:
Step 1: L-Aspartate <=> 4-Phospho-L-aspartate. ATP + L-Aspartate <=> ADP + 4-Phospho-L-aspartate (R00480, EC 2.7.2.4). Catalysed by aspartate kinase: lysC (AAEY27_20735); bifunctional aspartokinase / homoserine dehydrogenase 1: thrA (AAEY27_18585).
Step 2: 4-Phospho-L-aspartate <=> L-Aspartate 4-semialdehyde. L-Aspartate 4-semialdehyde + Orthophosphate + NADP+ <=> 4-Phospho-L-aspartate + NADPH + H+ (R02291, EC 1.2.1.11). Catalysed by aspartate-semialdehyde dehydrogenase: asd (AAEY27_01625).
Step 3: L-Aspartate 4-semialdehyde <=> L-Homoserine. L-Homoserine + NAD+ <=> L-Aspartate 4-semialdehyde + NADH + H+ (R01773, EC 1.1.1.3). Catalysed by bifunctional aspartokinase / homoserine dehydrogenase 1: thrA. Alternatively: L-Homoserine + NADP+ <=> L-Aspartate 4-semialdehyde + NADPH + H+ (R01775, EC 1.1.1.3). Catalysed by bifunctional aspartokinase / homoserine dehydrogenase 1: thrA.
Step 4: L-Homoserine <=> O-Phospho-L-homoserine. ATP + L-Homoserine <=> ADP + O-Phospho-L-homoserine (R01771, EC 2.7.1.39). Catalysed by homoserine kinase: thrB (AAEY27_18580).
Step 5: O-Phospho-L-homoserine <=> L-Threonine. O-Phospho-L-homoserine + H2O <=> L-Threonine + Orthophosphate (R01466, EC 4.2.3.1). Catalysed by threonine synthase: thrC (AAEY27_18575).

Reaction sequence 11:
Step 1: D-Glucose 1-phosphate <=> ADP-glucose. ATP + D-Glucose 1-phosphate <=> Diphosphate + ADP-glucose (R00948, EC 2.7.7.27). Catalysed by glucose-1-phosphate adenylyltransferase: glgC (AAEY27_01640).
Step 2: ADP-glucose <=> Amylose. ADP-glucose + Amylose <=> ADP + Amylose (R02421, EC 2.4.1.21). Catalysed by starch synthase: glgA (AAEY27_01645).
Step 3: Amylose <=> Starch (R02110, EC 2.4.1.18). Catalysed by 1,4-alpha-glucan branching enzyme: glgB (AAEY27_01630).
Step 4: Starch <=> Maltodextrin. Starch + n H2O <=> (n+1) Maltodextrin (R11261, EC 3.2.1.68). Catalysed by isoamylase: glgX (AAEY27_11345).
Step 5: Maltodextrin <=> 1-alpha-D-[(1->4)-alpha-D-Glucosyl](n-1)-alpha-D-glucopyranoside (R01824, EC 5.4.99.15). Catalysed by (1->4)-alpha-D-glucan 1-alpha-D-glucosylmutase: treY (AAEY27_11340).
Step 6: 1-alpha-D-[(1->4)-alpha-D-Glucosyl](n-1)-alpha-D-glucopyranoside <=> alpha,alpha-Trehalose. 1-alpha-D-[(1->4)-alpha-D-Glucosyl](n-1)-alpha-D-glucopyranoside + H2O <=> alpha,alpha-Trehalose + Maltodextrin (R11256, EC 3.2.1.141). Catalysed by maltooligosyltrehalose trehalohydrolase: treZ (AAEY27_11335).

Reaction sequence 12 (genes listed for only part of it):
Step 1: Acetyl-CoA + Oxaloacetate <=> Citrate. Reaction R00351.
Step 2: Citrate <=> cis-Aconitate. Citrate <=> cis-Aconitate + H2O (R01325, EC 4.2.1.3). Catalysed by aconitate hydratase 2 / 2-methylisocitrate dehydratase: acnB (AAEY27_18115); aconitate hydratase A / 2-methylisocitrate dehydratase: acnA (AAEY27_10765).
Step 3: cis-Aconitate <=> Isocitrate. Isocitrate <=> cis-Aconitate + H2O (R01900, EC 4.2.1.3). Catalysed by aconitate hydratase 2 / 2-methylisocitrate dehydratase: acnB; aconitate hydratase A / 2-methylisocitrate dehydratase: acnA.
Step 4: Isocitrate <=> Glyoxylate. Isocitrate <=> Succinate + Glyoxylate (R00479, EC 4.1.3.1). Catalysed by isocitrate/methylisocitrate lyase: aceA (AAEY27_20820).

Name of this pathway: Biosynthesis of secondary metabolites - Kosakonia calanthes
KEGG pathway kca01110
Class: Pathway map
